Pantothenate and CoA biosynthesis in Enterococcus faecalis (strain ATCC 47077 / OG1RF)
Subsystem of Path2Models BMID000000142649, a genome-scale metabolic model of Enterococcus faecalis (strain ATCC 47077 / OG1RF). It holds 14 reactions and 12 genes.
The model assigns no subsystems; reactions are grouped by the KEGG pathway of their KEGG reaction, so a group may be only a fragment of its pathway. Arrows are two-way because the pipeline did not curate directions.

reaction | equation | compartment | EC | gene rule | PMID
MNXR1580_i: 5,6-Dihydrouracil amidohydrolase | H2O + 5,6-dihydrouracil <=> H(+) + N-carbamoyl-beta-alaninate | intracellular | 3.5.2.2 | OG1RF_11960 | -
MNXR32586_i: L-Valine:2-oxoglutarate aminotransferase | 3-methyl-2-oxobutanoate + L-glutamate <=> L-valine zwitterion + 2-oxoglutarate | intracellular | 2.6.1.42, 2.6.1.6 | OG1RF_11504 or OG1RF_11085 | -
MNXR392_i: pyruvate:pyruvate acetaldehydetransferase (decarboxylating) | H(+) + 2 pyruvate <=> CO(2) + 2-acetyllactate | intracellular | 2.2.1.6, 4.1.3.18 | OG1RF_10985 | -
MNXR4382_i: N-[(R)-4'-Phosphopantothenoyl]-L-cysteine carboxy-lyase | H(+) + N-[(R)-4-phosphonatopantothenoyl]-L-cysteinate <=> CO(2) + D-pantetheine 4'-phosphate | intracellular | 4.1.1.36 | OG1RF_12028 | -
MNXR5843_i: ATP:pantothenate 4'-phosphotransferase | H(+) + D-pantetheine 4'-phosphate + ADP <=> pantetheine + ATP | intracellular | 2.7.1.33, 2.7.1.34 | OG1RF_10116 | -
MNXR4514_i: ATP:pantetheine-4'-phosphate adenylyltransferase | H(+) + ATP + D-pantetheine 4'-phosphate <=> diphosphate(3-) + 3'-dephospho-CoA(2-) | intracellular | 2.7.7.3 | OG1RF_11883 | -
MNXR1772_i: ATP:dephospho-CoA 3'-phosphotransferase | H(+) + CoA + ADP <=> ATP + 3'-dephospho-CoA(2-) | intracellular | 2.7.1.24 | OG1RF_10608 | -
MNXR1773_i: Dephospho-CoA nucleotidohydrolase | H2O + 3'-dephospho-CoA(2-) <=> 2 H(+) + AMP + D-pantetheine 4'-phosphate | intracellular | 3.6.1.9 | OG1RF_11883 | -
MNXR4401_i: (R)-4'-Phosphopantothenate:L-cysteine ligase | H(+) + diphosphate(3-) + AMP + N-[(R)-4-phosphonatopantothenoyl]-L-cysteinate <=> ATP + (R)-4'-phosphopantothenate + L-cysteine zwitterion | intracellular | 6.3.2.5 | OG1RF_12027 | -
MNXR4400_i: (R)-4'-Phosphopantothenate:L-cysteine ligase | (R)-4'-phosphopantothenate + L-cysteine zwitterion + CTP(3-) <=> H(+) + diphosphate(3-) + CMP + N-[(R)-4-phosphonatopantothenoyl]-L-cysteinate | intracellular | 6.3.2.5 | OG1RF_12027 | -
MNXR15661_i: ATP:pantothenate 4'-phosphotransferase | H(+) + N-[(R)-4-phosphonatopantothenoyl]-L-cysteinate + ADP <=> ATP + N-[(R)-pantothenoyl]-L-cysteinate | intracellular | 2.7.1.33 | OG1RF_10116 | -
MNXR4362_i: ATP:pantothenate 4'-phosphotransferase | H(+) + (R)-4'-phosphopantothenate + ADP <=> ATP + (R)-pantothenate | intracellular | 2.7.1.33 | OG1RF_10116 | -
MNXR35618_i: CoA:apo-[acyl-carrier-protein] pantetheinephosphotransferase | CoA + apo-[acyl-carrier protein] <=> adenosine 3',5'-bisphosphate + holo-[acyl-carrier protein] | intracellular | 2.7.8.-, 2.7.8.7 | OG1RF_10578 | -
MNXR1788_i: (R)-Pantoate:NADP+ 2-oxidoreductase | H(+) + NADPH + 2-dehydropantoate <=> NADP(+) + (R)-pantoate | intracellular | 1.1.1.169 | OG1RF_11367 or OG1RF_11876 | -